Metabolic pathways - Heyndrickxia coagulans 36D1 (part 1 of 7)
KEGG pathway bag01100
Organism: Heyndrickxia coagulans 36D1 (Prokaryotes > Bacteria > Bacilli > Heyndrickxia)
Derived from the reference map by orthology, which does not show that the pathway is active here.
Class: Pathway map

Fatty acid biosynthesis, elongation (module M00083, complete in this genome):
Step 1: Acetyl-[acyl-carrier protein] + Malonyl-[acyl-carrier protein] <=> Acetoacetyl-[acp]. Acetyl-[acyl-carrier protein] + Malonyl-[acyl-carrier protein] <=> Acetoacetyl-[acp] + CO2 + Acyl-carrier protein (R04355, EC 2.3.1.179). Catalysed by 3-oxoacyl-[acyl-carrier-protein] synthase II: Bcoa_0360, Bcoa_1747.
Step 2: Acetoacetyl-[acp] <=> (3R)-3-Hydroxybutanoyl-[acyl-carrier protein]. (3R)-3-Hydroxybutanoyl-[acyl-carrier protein] + NADP+ <=> Acetoacetyl-[acp] + NADPH + H+ (R04533, EC 1.1.1.100). Catalysed by 3-oxoacyl-[acyl-carrier protein] reductase: Bcoa_0089, Bcoa_0241, Bcoa_3064, Bcoa_3139, Bcoa_3332.
Step 3: (3R)-3-Hydroxybutanoyl-[acyl-carrier protein] <=> But-2-enoyl-[acyl-carrier protein]. (3R)-3-Hydroxybutanoyl-[acyl-carrier protein] <=> But-2-enoyl-[acyl-carrier protein] + H2O (R04428, EC 4.2.1.59). Catalysed by 3-hydroxyacyl-[acyl-carrier-protein] dehydratase: Bcoa_1472.
Step 4: But-2-enoyl-[acyl-carrier protein] <=> Butyryl-[acp]. Butyryl-[acp] + NAD+ <=> But-2-enoyl-[acyl-carrier protein] + NADH + H+ (R04429, EC 1.3.1.9). Catalysed by enoyl-[acyl-carrier protein] reductase I: Bcoa_0328; enoyl-[acyl-carrier protein] reductase II: Bcoa_2838. Alternatively: Butyryl-[acp] + NADP+ <=> But-2-enoyl-[acyl-carrier protein] + NADPH + H+ (R04430, EC 1.3.1.10, 1.3.1.104). Catalysed by enoyl-[acyl-carrier protein] reductase I: Bcoa_0328; enoyl-[acyl-carrier protein] reductase III: Bcoa_2111.
Step 5: Butyryl-[acp] + Malonyl-[acyl-carrier protein] <=> 3-Oxohexanoyl-[acp]. Butyryl-[acp] + Malonyl-[acyl-carrier protein] <=> 3-Oxohexanoyl-[acp] + CO2 + Acyl-carrier protein (R04952, EC 2.3.1.179). Catalysed by 3-oxoacyl-[acyl-carrier-protein] synthase II: Bcoa_0360, Bcoa_1747.
Step 6: 3-Oxohexanoyl-[acp] <=> (3R)-3-Hydroxyhexanoyl-[acyl-carrier protein]. (3R)-3-Hydroxyhexanoyl-[acyl-carrier protein] + NADP+ <=> 3-Oxohexanoyl-[acp] + NADPH + H+ (R04953, EC 1.1.1.100). Catalysed by 3-oxoacyl-[acyl-carrier protein] reductase: Bcoa_0089, Bcoa_0241, Bcoa_3064, Bcoa_3139, Bcoa_3332.
Step 7: (3R)-3-Hydroxyhexanoyl-[acyl-carrier protein] <=> trans-Hex-2-enoyl-[acp]. (3R)-3-Hydroxyhexanoyl-[acyl-carrier protein] <=> trans-Hex-2-enoyl-[acp] + H2O (R04954, EC 4.2.1.59). Catalysed by 3-hydroxyacyl-[acyl-carrier-protein] dehydratase: Bcoa_1472.
Step 8: trans-Hex-2-enoyl-[acp] <=> Hexanoyl-[acp]. Hexanoyl-[acp] + NAD+ <=> trans-Hex-2-enoyl-[acp] + NADH + H+ (R04955, EC 1.3.1.9). Catalysed by enoyl-[acyl-carrier protein] reductase I: Bcoa_0328; enoyl-[acyl-carrier protein] reductase II: Bcoa_2838. Alternatively: Hexanoyl-[acp] + NADP+ <=> trans-Hex-2-enoyl-[acp] + NADPH + H+ (R04956, EC 1.3.1.10, 1.3.1.104). Catalysed by enoyl-[acyl-carrier protein] reductase I: Bcoa_0328; enoyl-[acyl-carrier protein] reductase III: Bcoa_2111.
Step 9: Hexanoyl-[acp] + Malonyl-[acyl-carrier protein] <=> 3-Oxooctanoyl-[acp]. Hexanoyl-[acp] + Malonyl-[acyl-carrier protein] <=> 3-Oxooctanoyl-[acp] + CO2 + Acyl-carrier protein (R04957, EC 2.3.1.179). Catalysed by 3-oxoacyl-[acyl-carrier-protein] synthase II: Bcoa_0360, Bcoa_1747.
Step 10: 3-Oxooctanoyl-[acp] <=> (3R)-3-Hydroxyoctanoyl-[acyl-carrier protein]. (3R)-3-Hydroxyoctanoyl-[acyl-carrier protein] + NADP+ <=> 3-Oxooctanoyl-[acp] + NADPH + H+ (R04536, EC 1.1.1.100). Catalysed by 3-oxoacyl-[acyl-carrier protein] reductase: Bcoa_0089, Bcoa_0241, Bcoa_3064, Bcoa_3139, Bcoa_3332.
Step 11: (3R)-3-Hydroxyoctanoyl-[acyl-carrier protein] <=> trans-Oct-2-enoyl-[acp]. (3R)-3-Hydroxyoctanoyl-[acyl-carrier protein] <=> trans-Oct-2-enoyl-[acp] + H2O (R04537, EC 4.2.1.59). Catalysed by 3-hydroxyacyl-[acyl-carrier-protein] dehydratase: Bcoa_1472.
Step 12: trans-Oct-2-enoyl-[acp] <=> Octanoyl-[acp]. Octanoyl-[acp] + NAD+ <=> trans-Oct-2-enoyl-[acp] + NADH + H+ (R04958, EC 1.3.1.9). Catalysed by enoyl-[acyl-carrier protein] reductase I: Bcoa_0328; enoyl-[acyl-carrier protein] reductase II: Bcoa_2838. Alternatively: Octanoyl-[acp] + NADP+ <=> trans-Oct-2-enoyl-[acp] + NADPH + H+ (R04959, EC 1.3.1.10, 1.3.1.104). Catalysed by enoyl-[acyl-carrier protein] reductase I: Bcoa_0328; enoyl-[acyl-carrier protein] reductase III: Bcoa_2111.
Step 13: Octanoyl-[acp] + Malonyl-[acyl-carrier protein] <=> 3-Oxodecanoyl-[acp]. Octanoyl-[acp] + Malonyl-[acyl-carrier protein] <=> 3-Oxodecanoyl-[acp] + CO2 + Acyl-carrier protein (R04960, EC 2.3.1.179). Catalysed by 3-oxoacyl-[acyl-carrier-protein] synthase II: Bcoa_0360, Bcoa_1747.
Step 14: 3-Oxodecanoyl-[acp] <=> (3R)-3-Hydroxydecanoyl-[acyl-carrier protein]. (3R)-3-Hydroxydecanoyl-[acyl-carrier protein] + NADP+ <=> 3-Oxodecanoyl-[acp] + NADPH (R04534, EC 1.1.1.100). Catalysed by 3-oxoacyl-[acyl-carrier protein] reductase: Bcoa_0089, Bcoa_0241, Bcoa_3064, Bcoa_3139, Bcoa_3332.
Step 15: (3R)-3-Hydroxydecanoyl-[acyl-carrier protein] <=> trans-Dec-2-enoyl-[acp]. (3R)-3-Hydroxydecanoyl-[acyl-carrier protein] <=> trans-Dec-2-enoyl-[acp] + H2O (R04535, EC 4.2.1.59). Catalysed by 3-hydroxyacyl-[acyl-carrier-protein] dehydratase: Bcoa_1472.
Step 16: trans-Dec-2-enoyl-[acp] <=> Decanoyl-[acp]. Decanoyl-[acp] + NAD+ <=> trans-Dec-2-enoyl-[acp] + NADH + H+ (R04961, EC 1.3.1.9). Catalysed by enoyl-[acyl-carrier protein] reductase I: Bcoa_0328; enoyl-[acyl-carrier protein] reductase II: Bcoa_2838. Alternatively: Decanoyl-[acp] + NADP+ <=> trans-Dec-2-enoyl-[acp] + NADPH + H+ (R04962, EC 1.3.1.10, 1.3.1.104). Catalysed by enoyl-[acyl-carrier protein] reductase I: Bcoa_0328; enoyl-[acyl-carrier protein] reductase III: Bcoa_2111.
Step 17: Decanoyl-[acp] + Malonyl-[acyl-carrier protein] <=> 3-Oxododecanoyl-[acp]. Decanoyl-[acp] + Malonyl-[acyl-carrier protein] <=> 3-Oxododecanoyl-[acp] + CO2 + Acyl-carrier protein (R04963, EC 2.3.1.179). Catalysed by 3-oxoacyl-[acyl-carrier-protein] synthase II: Bcoa_0360, Bcoa_1747.
Step 18: 3-Oxododecanoyl-[acp] <=> (3R)-3-Hydroxydodecanoyl-[acyl-carrier protein]. (3R)-3-Hydroxydodecanoyl-[acyl-carrier protein] + NADP+ <=> 3-Oxododecanoyl-[acp] + NADPH + H+ (R04964, EC 1.1.1.100). Catalysed by 3-oxoacyl-[acyl-carrier protein] reductase: Bcoa_0089, Bcoa_0241, Bcoa_3064, Bcoa_3139, Bcoa_3332.
Step 19: (3R)-3-Hydroxydodecanoyl-[acyl-carrier protein] <=> trans-Dodec-2-enoyl-[acp]. (3R)-3-Hydroxydodecanoyl-[acyl-carrier protein] <=> trans-Dodec-2-enoyl-[acp] + H2O (R04965, EC 4.2.1.59). Catalysed by 3-hydroxyacyl-[acyl-carrier-protein] dehydratase: Bcoa_1472.
Step 20: trans-Dodec-2-enoyl-[acp] <=> Dodecanoyl-[acyl-carrier protein]. Dodecanoyl-[acyl-carrier protein] + NAD+ <=> trans-Dodec-2-enoyl-[acp] + NADH + H+ (R04724, EC 1.3.1.9). Catalysed by enoyl-[acyl-carrier protein] reductase I: Bcoa_0328; enoyl-[acyl-carrier protein] reductase II: Bcoa_2838. Alternatively: Dodecanoyl-[acyl-carrier protein] + NADP+ <=> trans-Dodec-2-enoyl-[acp] + NADPH + H+ (R04725, EC 1.3.1.10, 1.3.1.104). Catalysed by enoyl-[acyl-carrier protein] reductase I: Bcoa_0328; enoyl-[acyl-carrier protein] reductase III: Bcoa_2111.
Step 21: Dodecanoyl-[acyl-carrier protein] + Malonyl-[acyl-carrier protein] <=> 3-Oxotetradecanoyl-[acp]. Dodecanoyl-[acyl-carrier protein] + Malonyl-[acyl-carrier protein] <=> 3-Oxotetradecanoyl-[acp] + CO2 + Acyl-carrier protein (R04726, EC 2.3.1.179). Catalysed by 3-oxoacyl-[acyl-carrier-protein] synthase II: Bcoa_0360, Bcoa_1747.
Step 22: 3-Oxotetradecanoyl-[acp] <=> (3R)-3-Hydroxytetradecanoyl-[acyl-carrier protein]. (3R)-3-Hydroxytetradecanoyl-[acyl-carrier protein] + NADP+ <=> 3-Oxotetradecanoyl-[acp] + NADPH + H+ (R04566, EC 1.1.1.100). Catalysed by 3-oxoacyl-[acyl-carrier protein] reductase: Bcoa_0089, Bcoa_0241, Bcoa_3064, Bcoa_3139, Bcoa_3332.
Step 23: (3R)-3-Hydroxytetradecanoyl-[acyl-carrier protein] <=> trans-Tetradec-2-enoyl-[acp]. (3R)-3-Hydroxytetradecanoyl-[acyl-carrier protein] <=> trans-Tetradec-2-enoyl-[acp] + H2O (R04568, EC 4.2.1.59). Catalysed by 3-hydroxyacyl-[acyl-carrier-protein] dehydratase: Bcoa_1472.
Step 24: trans-Tetradec-2-enoyl-[acp] <=> Tetradecanoyl-[acp]. Tetradecanoyl-[acp] + NAD+ <=> trans-Tetradec-2-enoyl-[acp] + NADH + H+ (R04966, EC 1.3.1.9). Catalysed by enoyl-[acyl-carrier protein] reductase I: Bcoa_0328; enoyl-[acyl-carrier protein] reductase II: Bcoa_2838. Alternatively: Tetradecanoyl-[acp] + NADP+ <=> trans-Tetradec-2-enoyl-[acp] + NADPH + H+ (R04967, EC 1.3.1.10, 1.3.1.104). Catalysed by enoyl-[acyl-carrier protein] reductase I: Bcoa_0328; enoyl-[acyl-carrier protein] reductase III: Bcoa_2111.
Step 25: Tetradecanoyl-[acp] + Malonyl-[acyl-carrier protein] <=> 3-Oxohexadecanoyl-[acp]. Tetradecanoyl-[acp] + Malonyl-[acyl-carrier protein] <=> 3-Oxohexadecanoyl-[acp] + CO2 + Acyl-carrier protein (R04968, EC 2.3.1.179). Catalysed by 3-oxoacyl-[acyl-carrier-protein] synthase II: Bcoa_0360, Bcoa_1747.
Step 26: 3-Oxohexadecanoyl-[acp] <=> (3R)-3-Hydroxypalmitoyl-[acyl-carrier protein]. (3R)-3-Hydroxypalmitoyl-[acyl-carrier protein] + NADP+ <=> 3-Oxohexadecanoyl-[acp] + NADPH + H+ (R04543, EC 1.1.1.100). Catalysed by 3-oxoacyl-[acyl-carrier protein] reductase: Bcoa_0089, Bcoa_0241, Bcoa_3064, Bcoa_3139, Bcoa_3332.
Step 27: (3R)-3-Hydroxypalmitoyl-[acyl-carrier protein] <=> trans-Hexadec-2-enoyl-[acp]. (3R)-3-Hydroxypalmitoyl-[acyl-carrier protein] <=> trans-Hexadec-2-enoyl-[acp] + H2O (R04544, EC 4.2.1.59). Catalysed by 3-hydroxyacyl-[acyl-carrier-protein] dehydratase: Bcoa_1472.
Step 28: trans-Hexadec-2-enoyl-[acp] <=> Hexadecanoyl-[acp]. Hexadecanoyl-[acp] + NAD+ <=> trans-Hexadec-2-enoyl-[acp] + NADH + H+ (R04969, EC 1.3.1.9). Catalysed by enoyl-[acyl-carrier protein] reductase I: Bcoa_0328; enoyl-[acyl-carrier protein] reductase II: Bcoa_2838. Alternatively: Hexadecanoyl-[acp] + NADP+ <=> trans-Hexadec-2-enoyl-[acp] + NADPH + H+ (R04970, EC 1.3.1.10, 1.3.1.104). Catalysed by enoyl-[acyl-carrier protein] reductase I: Bcoa_0328; enoyl-[acyl-carrier protein] reductase III: Bcoa_2111.

beta-Oxidation (module M00087, complete in this genome):
Step 1: Palmitoyl-CoA <=> trans-Hexadec-2-enoyl-CoA. Palmitoyl-CoA + FAD <=> trans-Hexadec-2-enoyl-CoA + FADH2 (R01279, EC 1.3.8.7). Catalysed by acyl-CoA dehydrogenase: Bcoa_1013.
Step 2: trans-Hexadec-2-enoyl-CoA <=> (S)-3-Hydroxyhexadecanoyl-CoA. (S)-3-Hydroxyhexadecanoyl-CoA <=> trans-Hexadec-2-enoyl-CoA + H2O (R04738, EC 4.2.1.17). Catalysed by enoyl-CoA hydratase: Bcoa_2578.
Step 3: (S)-3-Hydroxyhexadecanoyl-CoA <=> 3-Oxopalmitoyl-CoA. (S)-3-Hydroxyhexadecanoyl-CoA + NAD+ <=> 3-Oxopalmitoyl-CoA + NADH + H+ (R04737, EC 1.1.1.35). Catalysed by 3-hydroxyacyl-CoA dehydrogenase: Bcoa_0582; 3-hydroxyacyl-CoA dehydrogenase: Bcoa_2268.
Step 4: 3-Oxopalmitoyl-CoA <=> Tetradecanoyl-CoA + Acetyl-CoA. Tetradecanoyl-CoA + Acetyl-CoA <=> CoA + 3-Oxopalmitoyl-CoA (R03991, EC 2.3.1.16). Catalysed by acetyl-CoA acyltransferase: Bcoa_2269, Bcoa_3100.
Step 5: Tetradecanoyl-CoA <=> trans-Tetradec-2-enoyl-CoA. Tetradecanoyl-CoA + FAD <=> trans-Tetradec-2-enoyl-CoA + FADH2 (R03990, EC 1.3.8.7). Catalysed by acyl-CoA dehydrogenase: Bcoa_1013.
Step 6: trans-Tetradec-2-enoyl-CoA <=> (S)-3-Hydroxytetradecanoyl-CoA. (S)-3-Hydroxytetradecanoyl-CoA <=> trans-Tetradec-2-enoyl-CoA + H2O (R04740, EC 4.2.1.17). Catalysed by enoyl-CoA hydratase: Bcoa_2578.
Step 7: (S)-3-Hydroxytetradecanoyl-CoA <=> 3-Oxotetradecanoyl-CoA. (S)-3-Hydroxytetradecanoyl-CoA + NAD+ <=> 3-Oxotetradecanoyl-CoA + NADH (R04739, EC 1.1.1.35). Catalysed by 3-hydroxyacyl-CoA dehydrogenase: Bcoa_0582; 3-hydroxyacyl-CoA dehydrogenase: Bcoa_2268.
Step 8: 3-Oxotetradecanoyl-CoA <=> Lauroyl-CoA + Acetyl-CoA. Lauroyl-CoA + Acetyl-CoA <=> CoA + 3-Oxotetradecanoyl-CoA (R03858, EC 2.3.1.16). Catalysed by acetyl-CoA acyltransferase: Bcoa_2269, Bcoa_3100.
Step 9: Lauroyl-CoA <=> 2-trans-Dodecenoyl-CoA. Lauroyl-CoA + FAD <=> 2-trans-Dodecenoyl-CoA + FADH2 (R03857, EC 1.3.8.7). Catalysed by acyl-CoA dehydrogenase: Bcoa_1013.
Step 10: 2-trans-Dodecenoyl-CoA <=> (S)-3-Hydroxydodecanoyl-CoA. (S)-3-Hydroxydodecanoyl-CoA <=> 2-trans-Dodecenoyl-CoA + H2O (R04170, EC 4.2.1.17). Catalysed by enoyl-CoA hydratase: Bcoa_2578.
Step 11: (S)-3-Hydroxydodecanoyl-CoA <=> 3-Oxododecanoyl-CoA. (S)-3-Hydroxydodecanoyl-CoA + NAD+ <=> 3-Oxododecanoyl-CoA + NADH + H+ (R04741, EC 1.1.1.35). Catalysed by 3-hydroxyacyl-CoA dehydrogenase: Bcoa_0582; 3-hydroxyacyl-CoA dehydrogenase: Bcoa_2268.
Step 12: 3-Oxododecanoyl-CoA <=> Decanoyl-CoA + Acetyl-CoA. Decanoyl-CoA + Acetyl-CoA <=> CoA + 3-Oxododecanoyl-CoA (R04742, EC 2.3.1.16). Catalysed by acetyl-CoA acyltransferase: Bcoa_2269, Bcoa_3100.
Step 13: Decanoyl-CoA <=> trans-Dec-2-enoyl-CoA. Decanoyl-CoA + FAD <=> trans-Dec-2-enoyl-CoA + FADH2 (R04754, EC 1.3.8.7). Catalysed by acyl-CoA dehydrogenase: Bcoa_1013.
Step 14: trans-Dec-2-enoyl-CoA <=> (S)-Hydroxydecanoyl-CoA. (S)-Hydroxydecanoyl-CoA <=> trans-Dec-2-enoyl-CoA + H2O (R04744, EC 4.2.1.17). Catalysed by enoyl-CoA hydratase: Bcoa_2578.
Step 15: (S)-Hydroxydecanoyl-CoA <=> 3-Oxodecanoyl-CoA. (S)-Hydroxydecanoyl-CoA + NAD+ <=> 3-Oxodecanoyl-CoA + NADH + H+ (R04743, EC 1.1.1.35). Catalysed by 3-hydroxyacyl-CoA dehydrogenase: Bcoa_0582; 3-hydroxyacyl-CoA dehydrogenase: Bcoa_2268.
Step 16: 3-Oxodecanoyl-CoA <=> Octanoyl-CoA + Acetyl-CoA. Octanoyl-CoA + Acetyl-CoA <=> CoA + 3-Oxodecanoyl-CoA (R03778, EC 2.3.1.16). Catalysed by acetyl-CoA acyltransferase: Bcoa_2269, Bcoa_3100.
Step 17: Octanoyl-CoA <=> trans-Oct-2-enoyl-CoA. Octanoyl-CoA + FAD <=> trans-Oct-2-enoyl-CoA + FADH2 (R03777, EC 1.3.8.7). Catalysed by acyl-CoA dehydrogenase: Bcoa_1013.
Step 18: trans-Oct-2-enoyl-CoA <=> (S)-3-Hydroxyoctanoyl-CoA. (S)-3-Hydroxyoctanoyl-CoA <=> trans-Oct-2-enoyl-CoA + H2O (R04746, EC 4.2.1.17). Catalysed by enoyl-CoA hydratase: Bcoa_2578.
Step 19: (S)-3-Hydroxyoctanoyl-CoA <=> 3-Oxooctanoyl-CoA. (S)-3-Hydroxyoctanoyl-CoA + NAD+ <=> 3-Oxooctanoyl-CoA + NADH + H+ (R04745, EC 1.1.1.35). Catalysed by 3-hydroxyacyl-CoA dehydrogenase: Bcoa_0582; 3-hydroxyacyl-CoA dehydrogenase: Bcoa_2268.
Step 20: 3-Oxooctanoyl-CoA <=> Hexanoyl-CoA + Acetyl-CoA. Hexanoyl-CoA + Acetyl-CoA <=> CoA + 3-Oxooctanoyl-CoA (R04747, EC 2.3.1.16). Catalysed by acetyl-CoA acyltransferase: Bcoa_2269, Bcoa_3100.
Step 21: Hexanoyl-CoA <=> trans-Hex-2-enoyl-CoA. Hexanoyl-CoA + FAD <=> trans-Hex-2-enoyl-CoA + FADH2 (R04751, EC 1.3.8.1, 1.3.8.7). Catalysed by butyryl-CoA dehydrogenase: Bcoa_1422; acyl-CoA dehydrogenase: Bcoa_1013.
Step 22: trans-Hex-2-enoyl-CoA <=> (S)-Hydroxyhexanoyl-CoA. Reaction R04749. No gene is listed for this step.
Step 23: (S)-Hydroxyhexanoyl-CoA <=> 3-Oxohexanoyl-CoA. (S)-Hydroxyhexanoyl-CoA + NAD+ <=> 3-Oxohexanoyl-CoA + NADH + H+ (R04748, EC 1.1.1.35). Catalysed by 3-hydroxyacyl-CoA dehydrogenase: Bcoa_0582; 3-hydroxyacyl-CoA dehydrogenase: Bcoa_2268.
Step 24: 3-Oxohexanoyl-CoA <=> Butanoyl-CoA + Acetyl-CoA. Acetyl-CoA + Butanoyl-CoA <=> CoA + 3-Oxohexanoyl-CoA (R01177, EC 2.3.1.16, 2.3.1.9). Catalysed by acetyl-CoA C-acetyltransferase: Bcoa_1059, Bcoa_1420; acetyl-CoA acyltransferase: Bcoa_2269, Bcoa_3100.
Step 25: Butanoyl-CoA <=> Crotonoyl-CoA. Butanoyl-CoA + FAD <=> FADH2 + Crotonoyl-CoA (R01175, EC 1.3.8.1, 1.3.8.7). Catalysed by butyryl-CoA dehydrogenase: Bcoa_1422; acyl-CoA dehydrogenase: Bcoa_1013.
Step 26: Crotonoyl-CoA <=> (S)-3-Hydroxybutanoyl-CoA. (S)-3-Hydroxybutanoyl-CoA <=> Crotonoyl-CoA + H2O (R03026, EC 4.2.1.150, 4.2.1.17). Catalysed by short-chain-enoyl-CoA hydratase: Bcoa_1579, Bcoa_1874; enoyl-CoA hydratase: Bcoa_2578.
Step 27: (S)-3-Hydroxybutanoyl-CoA <=> Acetoacetyl-CoA. (S)-3-Hydroxybutanoyl-CoA + NAD+ <=> Acetoacetyl-CoA + NADH + H+ (R01975, EC 1.1.1.35). Catalysed by 3-hydroxyacyl-CoA dehydrogenase: Bcoa_0582; 3-hydroxyacyl-CoA dehydrogenase: Bcoa_2268.
Step 28: Acetoacetyl-CoA <=> Acetyl-CoA. 2 Acetyl-CoA <=> CoA + Acetoacetyl-CoA (R00238, EC 2.3.1.16, 2.3.1.9). Catalysed by acetyl-CoA C-acetyltransferase: Bcoa_1059, Bcoa_1420; acetyl-CoA acyltransferase: Bcoa_2269, Bcoa_3100.

Citrate cycle (TCA cycle, Krebs cycle) (module M00009, complete in this genome):
Step 1: Acetyl-CoA + Oxaloacetate <=> Citrate. Citrate + CoA <=> Acetyl-CoA + H2O + Oxaloacetate (R00351, EC 2.3.3.1, 2.3.3.5). Catalysed by citrate synthase: Bcoa_0640, Bcoa_2520.
Step 2: Citrate <=> Isocitrate. Citrate <=> cis-Aconitate + H2O (R01325, EC 4.2.1.3). Catalysed by aconitate hydratase: Bcoa_3175. Then: Isocitrate <=> cis-Aconitate + H2O (R01900, EC 4.2.1.3). Catalysed by aconitate hydratase: Bcoa_3175. Alternatively: Citrate <=> Isocitrate (R01324, EC 4.2.1.3). Catalysed by aconitate hydratase: Bcoa_3175.
Step 3: Isocitrate <=> 2-Oxoglutarate. Isocitrate + NADP+ <=> Oxalosuccinate + NADPH + H+ (R01899, EC 1.1.1.42). Catalysed by isocitrate dehydrogenase: Bcoa_2521. Then: Oxalosuccinate <=> 2-Oxoglutarate + CO2 (R00268, EC 1.1.1.42). Catalysed by isocitrate dehydrogenase: Bcoa_2521. Alternatively: Isocitrate + NADP+ <=> 2-Oxoglutarate + CO2 + NADPH + H+ (R00267, EC 1.1.1.42). Catalysed by isocitrate dehydrogenase: Bcoa_2521.
Step 4: 2-Oxoglutarate + Enzyme N6-(lipoyl)lysine => [Dihydrolipoyllysine-residue succinyltransferase] S-succinyldihydrolipoyllysine. 2-Oxoglutarate + Thiamin diphosphate <=> 3-Carboxy-1-hydroxypropyl-ThPP + CO2 (R00621, EC 1.2.4.2). Catalysed by 2-oxoglutarate dehydrogenase E1 component: Bcoa_3252. Then: 3-Carboxy-1-hydroxypropyl-ThPP + Enzyme N6-(lipoyl)lysine <=> [Dihydrolipoyllysine-residue succinyltransferase] S-succinyldihydrolipoyllysine + Thiamin diphosphate (R03316, EC 1.2.4.2). Catalysed by 2-oxoglutarate dehydrogenase E1 component: Bcoa_3252. Alternatively: 2-Oxoglutarate + Enzyme N6-(lipoyl)lysine <=> [Dihydrolipoyllysine-residue succinyltransferase] S-succinyldihydrolipoyllysine + CO2 (R01700, EC 1.2.4.2). Catalysed by 2-oxoglutarate dehydrogenase E1 component: Bcoa_3252.
Step 5: [Dihydrolipoyllysine-residue succinyltransferase] S-succinyldihydrolipoyllysine => Succinyl-CoA + Enzyme N6-(dihydrolipoyl)lysine. Succinyl-CoA + Enzyme N6-(dihydrolipoyl)lysine <=> CoA + [Dihydrolipoyllysine-residue succinyltransferase] S-succinyldihydrolipoyllysine (R02570, EC 2.3.1.61). Catalysed by 2-oxoglutarate dehydrogenase E2 component (dihydrolipoamide succinyltransferase): Bcoa_3251.
Step 6: Enzyme N6-(dihydrolipoyl)lysine <=> Enzyme N6-(lipoyl)lysine. Enzyme N6-(dihydrolipoyl)lysine + NAD+ <=> Enzyme N6-(lipoyl)lysine + NADH + H+ (R07618, EC 1.8.1.4). Catalysed by dihydrolipoyl dehydrogenase: Bcoa_0220, Bcoa_2874, Bcoa_3110.
Step 7: Succinyl-CoA <=> Succinate. ATP + Succinate + CoA <=> ADP + Orthophosphate + Succinyl-CoA (R00405, EC 6.2.1.5). Catalysed by succinyl-CoA synthetase alpha subunit: Bcoa_0070; succinyl-CoA synthetase beta subunit: Bcoa_0071.
Step 8: Succinate <=> Fumarate. Quinone + Succinate <=> Hydroquinone + Fumarate (R02164, EC 1.3.5.1). Catalysed by succinate dehydrogenase flavoprotein subunit: Bcoa_2586; succinate dehydrogenase iron-sulfur subunit: Bcoa_2587; succinate dehydrogenase cytochrome b subunit: Bcoa_2585.
Step 9: Fumarate <=> (S)-Malate. (S)-Malate <=> Fumarate + H2O (R01082, EC 4.2.1.2). Catalysed by fumarate hydratase, class II: Bcoa_0436.
Step 10: (S)-Malate <=> Oxaloacetate. (S)-Malate + NAD+ <=> Oxaloacetate + NADH + H+ (R00342, EC 1.1.1.37). Catalysed by malate dehydrogenase: Bcoa_2522. Alternatively: (S)-Malate + Quinone <=> Oxaloacetate + Hydroquinone (R00361, EC 1.1.5.4). Catalysed by malate dehydrogenase (quinone): Bcoa_1330.

Tetrahydrofolate biosynthesis, GTP => THF (module M00126, complete in this genome):
Step 1: GTP <=> Formamidopyrimidine nucleoside triphosphate. GTP + H2O <=> Formamidopyrimidine nucleoside triphosphate (R00428, EC 3.5.4.16). Catalysed by GTP cyclohydrolase IA: Bcoa_3210.
Step 2: Formamidopyrimidine nucleoside triphosphate <=> 2,5-Diaminopyrimidine nucleoside triphosphate. Formamidopyrimidine nucleoside triphosphate + H2O <=> 2,5-Diaminopyrimidine nucleoside triphosphate + Formate (R05046, EC 3.5.4.16). Catalysed by GTP cyclohydrolase IA: Bcoa_3210.
Step 3: 2,5-Diaminopyrimidine nucleoside triphosphate <=> 2,5-Diamino-6-(5'-triphosphoryl-3',4'-trihydroxy-2'-oxopentyl)-amino-4-oxopyrimidine (R05048, EC 3.5.4.16). Catalysed by GTP cyclohydrolase IA: Bcoa_3210.
Step 4: 2,5-Diamino-6-(5'-triphosphoryl-3',4'-trihydroxy-2'-oxopentyl)-amino-4-oxopyrimidine <=> 7,8-Dihydroneopterin 3'-triphosphate. 7,8-Dihydroneopterin 3'-triphosphate + H2O <=> 2,5-Diamino-6-(5'-triphosphoryl-3',4'-trihydroxy-2'-oxopentyl)-amino-4-oxopyrimidine (R04639, EC 3.5.4.16). Catalysed by GTP cyclohydrolase IA: Bcoa_3210.
Step 5: 7,8-Dihydroneopterin 3'-triphosphate <=> Dihydroneopterin phosphate. Reaction R04638. No gene is listed for this step.
Step 6: Dihydroneopterin phosphate <=> 7,8-Dihydroneopterin. Reaction R04621. No gene is listed for this step.
- Alternative to steps 5-6: 7,8-Dihydroneopterin 3'-triphosphate <=> 7,8-Dihydroneopterin. 7,8-Dihydroneopterin 3'-triphosphate + 3 H2O <=> 7,8-Dihydroneopterin + 3 Orthophosphate (R04620, EC 3.1.3.1). Catalysed by alkaline phosphatase: Bcoa_1386.
Step 7: 7,8-Dihydroneopterin <=> 6-(Hydroxymethyl)-7,8-dihydropterin. 7,8-Dihydroneopterin <=> Glycolaldehyde + 6-(Hydroxymethyl)-7,8-dihydropterin (R03504, EC 4.1.2.25). Catalysed by 7,8-dihydroneopterin aldolase/epimerase/oxygenase: Bcoa_1223.
Step 8: 6-(Hydroxymethyl)-7,8-dihydropterin <=> 6-Hydroxymethyl-7,8-dihydropterin diphosphate. ATP + 6-(Hydroxymethyl)-7,8-dihydropterin <=> AMP + 6-Hydroxymethyl-7,8-dihydropterin diphosphate (R03503, EC 2.7.6.3). Catalysed by 2-amino-4-hydroxy-6-hydroxymethyldihydropteridine diphosphokinase: Bcoa_1222.
Step 9: From the product of step 7: 6-(Hydroxymethyl)-7,8-dihydropterin <=> Dihydropteroate. 6-(Hydroxymethyl)-7,8-dihydropterin + 4-Aminobenzoate <=> Dihydropteroate + H2O (R03066, EC 2.5.1.15). Catalysed by dihydropteroate synthase: Bcoa_1224.
Step 10: From the product of step 8: 6-Hydroxymethyl-7,8-dihydropterin diphosphate <=> Dihydropteroate. 6-Hydroxymethyl-7,8-dihydropterin diphosphate + 4-Aminobenzoate <=> Diphosphate + Dihydropteroate (R03067, EC 2.5.1.15). Catalysed by dihydropteroate synthase: Bcoa_1224.
Step 11: Dihydropteroate <=> Dihydrofolate. ATP + Dihydropteroate + L-Glutamate <=> ADP + Orthophosphate + Dihydrofolate (R02237, EC 6.3.2.12, 6.3.2.17). Catalysed by dihydrofolate synthase / folylpolyglutamate synthase: Bcoa_2623.
Step 12: Dihydrofolate <=> Tetrahydrofolate. Tetrahydrofolate + NAD+ <=> Dihydrofolate + NADH + H+ (R00936, EC 1.5.1.3). Catalysed by dihydrofolate reductase: Bcoa_3286. Alternatively: Tetrahydrofolate + NADP+ <=> Dihydrofolate + NADPH + H+ (R00939, EC 1.5.1.3). Catalysed by dihydrofolate reductase: Bcoa_3286.

Pentose phosphate pathway (Pentose phosphate cycle) (module M00004, complete in this genome):
Step 1: beta-D-Glucose 6-phosphate <=> D-Glucono-1,5-lactone 6-phosphate. beta-D-Glucose 6-phosphate + NADP+ <=> D-Glucono-1,5-lactone 6-phosphate + NADPH + H+ (R02736, EC 1.1.1.363, 1.1.1.49). Catalysed by glucose-6-phosphate 1-dehydrogenase: Bcoa_2884. Alternatively: beta-D-Glucose 6-phosphate + NAD+ <=> D-Glucono-1,5-lactone 6-phosphate + NADH + H+ (R10907, EC 1.1.1.363). Catalysed by glucose-6-phosphate 1-dehydrogenase: Bcoa_2884.
Step 2: D-Glucono-1,5-lactone 6-phosphate <=> 6-Phospho-D-gluconate. D-Glucono-1,5-lactone 6-phosphate + H2O <=> 6-Phospho-D-gluconate (R02035, EC 3.1.1.31). Catalysed by 6-phosphogluconolactonase: Bcoa_0648.
Step 3: 6-Phospho-D-gluconate <=> D-Ribulose 5-phosphate. 6-Phospho-D-gluconate + NADP+ <=> D-Ribulose 5-phosphate + CO2 + NADPH + H+ (R01528, EC 1.1.1.44). Catalysed by 6-phosphogluconate dehydrogenase: Bcoa_1044, Bcoa_3067. Alternatively: 6-Phospho-D-gluconate + NAD+ <=> D-Ribulose 5-phosphate + CO2 + NADH + H+ (R10221, EC 1.1.1.343). Catalysed by 6-phosphogluconate dehydrogenase: Bcoa_1044, Bcoa_3067.
Step 4: D-Ribulose 5-phosphate <=> D-Xylulose 5-phosphate (R01529, EC 5.1.3.1). Catalysed by ribulose-phosphate 3-epimerase: Bcoa_0100, Bcoa_1753.
Step 5: From the product of step 3: D-Ribulose 5-phosphate <=> D-Ribose 5-phosphate. D-Ribose 5-phosphate <=> D-Ribulose 5-phosphate (R01056, EC 5.3.1.6). Catalysed by ribose 5-phosphate isomerase A: Bcoa_3052; ribose 5-phosphate isomerase B: Bcoa_1449.
Step 6: D-Ribose 5-phosphate + D-Xylulose 5-phosphate <=> Sedoheptulose 7-phosphate + D-Glyceraldehyde 3-phosphate. Sedoheptulose 7-phosphate + D-Glyceraldehyde 3-phosphate <=> D-Ribose 5-phosphate + D-Xylulose 5-phosphate (R01641, EC 2.2.1.1). Catalysed by transketolase: Bcoa_3020.
Step 7: Sedoheptulose 7-phosphate + D-Glyceraldehyde 3-phosphate <=> D-Erythrose 4-phosphate + D-Fructose 6-phosphate (R08575, EC 2.2.1.2). Catalysed by transaldolase: Bcoa_1435.
Step 8: D-Erythrose 4-phosphate + D-Xylulose 5-phosphate <=> D-Fructose 6-phosphate + D-Glyceraldehyde 3-phosphate. D-Fructose 6-phosphate + D-Glyceraldehyde 3-phosphate <=> D-Erythrose 4-phosphate + D-Xylulose 5-phosphate (R01067, EC 2.2.1.1). Catalysed by transketolase: Bcoa_3020.
Step 9: D-Fructose 6-phosphate <=> alpha-D-Glucose 6-phosphate. alpha-D-Glucose 6-phosphate <=> D-Fructose 6-phosphate (R13199, EC 5.3.1.9). Catalysed by glucose-6-phosphate isomerase: Bcoa_2331.
Step 10: alpha-D-Glucose 6-phosphate <=> beta-D-Glucose 6-phosphate (R02739, EC 5.3.1.9). Catalysed by glucose-6-phosphate isomerase: Bcoa_2331.

Valine/isoleucine biosynthesis, pyruvate => valine / 2-oxobutanoate => isoleucine (module M00019, complete in this genome):
Step 1: Pyruvate <=> (S)-2-Acetolactate. (S)-2-Acetolactate + CO2 <=> 2 Pyruvate (R00226, EC 2.2.1.6). Catalysed by acetolactate synthase I/II/III large subunit: Bcoa_2055, Bcoa_2134; acetolactate synthase I/III small subunit: Bcoa_2056.
Step 2: (S)-2-Acetolactate <=> 3-Hydroxy-3-methyl-2-oxobutanoic acid (R05071, EC 1.1.1.86). Catalysed by ketol-acid reductoisomerase: Bcoa_2057.
Step 3: 3-Hydroxy-3-methyl-2-oxobutanoic acid => (R)-2,3-Dihydroxy-3-methylbutanoate. (R)-2,3-Dihydroxy-3-methylbutanoate + NADP+ <=> 3-Hydroxy-3-methyl-2-oxobutanoic acid + NADPH + H+ (R04440, EC 1.1.1.86). Catalysed by ketol-acid reductoisomerase: Bcoa_2057.
- Alternative to steps 2-3: (S)-2-Acetolactate => (R)-2,3-Dihydroxy-3-methylbutanoate. (R)-2,3-Dihydroxy-3-methylbutanoate + NADP+ <=> (S)-2-Acetolactate + NADPH + H+ (R04439, EC 1.1.1.86). Catalysed by ketol-acid reductoisomerase: Bcoa_2057.
Step 4: (R)-2,3-Dihydroxy-3-methylbutanoate <=> 3-Methyl-2-oxobutanoic acid. (R)-2,3-Dihydroxy-3-methylbutanoate <=> 3-Methyl-2-oxobutanoic acid + H2O (R04441, EC 4.2.1.9). Catalysed by dihydroxy-acid dehydratase: Bcoa_2054.
Step 5: 3-Methyl-2-oxobutanoic acid <=> L-Valine. L-Valine + 2-Oxoglutarate <=> 3-Methyl-2-oxobutanoic acid + L-Glutamate (R01214, EC 2.6.1.42). Catalysed by branched-chain amino acid aminotransferase: Bcoa_1367.
Step 6: New starting compound: 2-Oxobutanoate <=> (S)-2-Aceto-2-hydroxybutanoate. Pyruvate + 2-Oxobutanoate <=> (S)-2-Aceto-2-hydroxybutanoate + CO2 (R08648, EC 2.2.1.6). Catalysed by acetolactate synthase I/II/III large subunit: Bcoa_2055, Bcoa_2134; acetolactate synthase I/III small subunit: Bcoa_2056.
Step 7: (S)-2-Aceto-2-hydroxybutanoate <=> (R)-3-Hydroxy-3-methyl-2-oxopentanoate (R05069, EC 1.1.1.86). Catalysed by ketol-acid reductoisomerase: Bcoa_2057.
Step 8: (R)-3-Hydroxy-3-methyl-2-oxopentanoate => (R)-2,3-Dihydroxy-3-methylpentanoate. (R)-2,3-Dihydroxy-3-methylpentanoate + NADP+ <=> (R)-3-Hydroxy-3-methyl-2-oxopentanoate + NADPH + H+ (R05068, EC 1.1.1.86). Catalysed by ketol-acid reductoisomerase: Bcoa_2057.
Step 9: (R)-2,3-Dihydroxy-3-methylpentanoate <=> (S)-3-Methyl-2-oxopentanoic acid. (R)-2,3-Dihydroxy-3-methylpentanoate <=> (S)-3-Methyl-2-oxopentanoic acid + H2O (R05070, EC 4.2.1.9). Catalysed by dihydroxy-acid dehydratase: Bcoa_2054.
Step 10: (S)-3-Methyl-2-oxopentanoic acid <=> L-Isoleucine. L-Isoleucine + 2-Oxoglutarate <=> (S)-3-Methyl-2-oxopentanoic acid + L-Glutamate (R02199, EC 2.6.1.42). Catalysed by branched-chain amino acid aminotransferase: Bcoa_1367.

De novo purine biosynthesis, PRPP + glutamine => IMP (module M00048, complete in this genome):
Step 1: 5-Phospho-alpha-D-ribose 1-diphosphate + L-Glutamine <=> 5-Phosphoribosylamine. 5-Phosphoribosylamine + Diphosphate + L-Glutamate <=> L-Glutamine + 5-Phospho-alpha-D-ribose 1-diphosphate + H2O (R01072, EC 2.4.2.14). Catalysed by amidophosphoribosyltransferase: Bcoa_1614.
Step 2: 5-Phosphoribosylamine <=> 5'-Phosphoribosylglycinamide. ATP + 5-Phosphoribosylamine + Glycine <=> ADP + Orthophosphate + 5'-Phosphoribosylglycinamide (R04144, EC 6.3.4.13). Catalysed by phosphoribosylamine---glycine ligase: Bcoa_1618.
Step 3: 5'-Phosphoribosylglycinamide <=> 5'-Phosphoribosyl-N-formylglycinamide. 10-Formyltetrahydrofolate + 5'-Phosphoribosylglycinamide <=> Tetrahydrofolate + 5'-Phosphoribosyl-N-formylglycinamide (R04325, EC 2.1.2.2). Catalysed by phosphoribosylglycinamide formyltransferase 1: Bcoa_1616.
Step 4: 5'-Phosphoribosyl-N-formylglycinamide <=> 2-(Formamido)-N1-(5'-phosphoribosyl)acetamidine. ATP + 5'-Phosphoribosyl-N-formylglycinamide + L-Glutamine + H2O <=> ADP + Orthophosphate + 2-(Formamido)-N1-(5'-phosphoribosyl)acetamidine + L-Glutamate (R04463, EC 6.3.5.3). Catalysed by phosphoribosylformylglycinamidine synthase subunit PurS: Bcoa_1611; phosphoribosylformylglycinamidine synthase subunit PurQ / glutaminase: Bcoa_1612; phosphoribosylformylglycinamidine synthase subunit PurL: Bcoa_1613.
Step 5: 2-(Formamido)-N1-(5'-phosphoribosyl)acetamidine <=> Aminoimidazole ribotide. ATP + 2-(Formamido)-N1-(5'-phosphoribosyl)acetamidine <=> ADP + Orthophosphate + Aminoimidazole ribotide (R04208, EC 6.3.3.1). Catalysed by phosphoribosylformylglycinamidine cyclo-ligase: Bcoa_1615.
Step 6: Aminoimidazole ribotide <=> 5-Carboxyamino-1-(5-phospho-D-ribosyl)imidazole. ATP + Aminoimidazole ribotide + HCO3- <=> ADP + Orthophosphate + 5-Carboxyamino-1-(5-phospho-D-ribosyl)imidazole (R07404, EC 6.3.4.18). Catalysed by 5-(carboxyamino)imidazole ribonucleotide synthase: Bcoa_1608.
Step 7: 5-Carboxyamino-1-(5-phospho-D-ribosyl)imidazole <=> 1-(5-Phospho-D-ribosyl)-5-amino-4-imidazolecarboxylate (R07405, EC 5.4.99.18). Catalysed by 5-(carboxyamino)imidazole ribonucleotide mutase: Bcoa_1607.
